A KEGG organism pathway
Organism: Bifidobacterium scardovii (Prokaryotes > Bacteria > Actinomycetota > Bifidobacterium)
Derived from the reference map by orthology, which does not show that the pathway is active here.

Reaction sequence 1:
1. Pyruvate => (S)-2-Acetolactate. (S)-2-Acetolactate + CO2 <=> 2 Pyruvate (R00226, EC 2.2.1.6). Catalysed by acetolactate synthase I/II/III large subunit: BBSC_2167, BBSC_2287; acetolactate synthase I/III small subunit: BBSC_2168.
2. (S)-2-Acetolactate <=> 3-Hydroxy-3-methyl-2-oxobutanoic acid (R05071, EC 1.1.1.86). Catalysed by ketol-acid reductoisomerase: BBSC_0144, BBSC_0146.
3. 3-Hydroxy-3-methyl-2-oxobutanoic acid => (R)-2,3-Dihydroxy-3-methylbutanoate. (R)-2,3-Dihydroxy-3-methylbutanoate + NADP+ <=> 3-Hydroxy-3-methyl-2-oxobutanoic acid + NADPH + H+ (R04440, EC 1.1.1.86). Catalysed by ketol-acid reductoisomerase: BBSC_0144, BBSC_0146.
  Alternative to steps 2-3: (S)-2-Acetolactate => (R)-2,3-Dihydroxy-3-methylbutanoate. (R)-2,3-Dihydroxy-3-methylbutanoate + NADP+ <=> (S)-2-Acetolactate + NADPH + H+ (R04439, EC 1.1.1.86). Catalysed by ketol-acid reductoisomerase: BBSC_0144, BBSC_0146.
4. (R)-2,3-Dihydroxy-3-methylbutanoate => 3-Methyl-2-oxobutanoic acid. (R)-2,3-Dihydroxy-3-methylbutanoate <=> 3-Methyl-2-oxobutanoic acid + H2O (R04441, EC 4.2.1.9). Catalysed by dihydroxy-acid dehydratase: BBSC_0819.
5. 3-Methyl-2-oxobutanoic acid <=> L-Valine. L-Valine + 2-Oxoglutarate <=> 3-Methyl-2-oxobutanoic acid + L-Glutamate (R01214, EC 2.6.1.42). Catalysed by branched-chain amino acid aminotransferase: BBSC_1227.
6. New starting compound: 2-Oxobutanoate => (S)-2-Aceto-2-hydroxybutanoate. Pyruvate + 2-Oxobutanoate <=> (S)-2-Aceto-2-hydroxybutanoate + CO2 (R08648, EC 2.2.1.6). Catalysed by acetolactate synthase I/II/III large subunit: BBSC_2167, BBSC_2287; acetolactate synthase I/III small subunit: BBSC_2168.
7. (S)-2-Aceto-2-hydroxybutanoate <=> (R)-3-Hydroxy-3-methyl-2-oxopentanoate (R05069, EC 1.1.1.86). Catalysed by ketol-acid reductoisomerase: BBSC_0144, BBSC_0146.
8. (R)-3-Hydroxy-3-methyl-2-oxopentanoate => (R)-2,3-Dihydroxy-3-methylpentanoate. (R)-2,3-Dihydroxy-3-methylpentanoate + NADP+ <=> (R)-3-Hydroxy-3-methyl-2-oxopentanoate + NADPH + H+ (R05068, EC 1.1.1.86). Catalysed by ketol-acid reductoisomerase: BBSC_0144, BBSC_0146.
9. (R)-2,3-Dihydroxy-3-methylpentanoate => (S)-3-Methyl-2-oxopentanoic acid. (R)-2,3-Dihydroxy-3-methylpentanoate <=> (S)-3-Methyl-2-oxopentanoic acid + H2O (R05070, EC 4.2.1.9). Catalysed by dihydroxy-acid dehydratase: BBSC_0819.
10. (S)-3-Methyl-2-oxopentanoic acid <=> L-Isoleucine. L-Isoleucine + 2-Oxoglutarate <=> (S)-3-Methyl-2-oxopentanoic acid + L-Glutamate (R02199, EC 2.6.1.42). Catalysed by branched-chain amino acid aminotransferase: BBSC_1227.

Reaction sequence 2:
1. Oxaloacetate + Acetyl-CoA => Citrate. Citrate + CoA <=> Acetyl-CoA + H2O + Oxaloacetate (R00351, EC 2.3.3.1). Catalysed by citrate synthase: BBSC_0669.
2. Citrate => Isocitrate. Citrate <=> cis-Aconitate + H2O (R01325, EC 4.2.1.3). Catalysed by aconitate hydratase: BBSC_1727. Then: Isocitrate <=> cis-Aconitate + H2O (R01900, EC 4.2.1.3). Catalysed by aconitate hydratase: BBSC_1727. Alternatively: Citrate <=> Isocitrate (R01324, EC 4.2.1.3). Catalysed by aconitate hydratase: BBSC_1727.
3. Isocitrate => 2-Oxoglutarate. Isocitrate + NADP+ <=> Oxalosuccinate + NADPH + H+ (R01899, EC 1.1.1.42). Catalysed by isocitrate dehydrogenase: BBSC_1537. Then: Oxalosuccinate <=> 2-Oxoglutarate + CO2 (R00268, EC 1.1.1.42). Catalysed by isocitrate dehydrogenase: BBSC_1537. Alternatively: Isocitrate + NADP+ <=> 2-Oxoglutarate + CO2 + NADPH + H+ (R00267, EC 1.1.1.42). Catalysed by isocitrate dehydrogenase: BBSC_1537.

Reaction sequence 3:
1. L-Glutamate => N-Acetyl-L-glutamate. Acetyl-CoA + L-Glutamate <=> CoA + N-Acetyl-L-glutamate (R00259, EC 2.3.1.1). Catalysed by glutamate N-acetyltransferase / amino-acid N-acetyltransferase: BBSC_1087.
2. N-Acetyl-L-glutamate => N-Acetyl-L-glutamate 5-phosphate. ATP + N-Acetyl-L-glutamate <=> ADP + N-Acetyl-L-glutamate 5-phosphate (R02649, EC 2.7.2.8). Catalysed by acetylglutamate kinase: BBSC_1088.
3. N-Acetyl-L-glutamate 5-phosphate => N-Acetyl-L-glutamate 5-semialdehyde. N-Acetyl-L-glutamate 5-semialdehyde + Orthophosphate + NADP+ <=> N-Acetyl-L-glutamate 5-phosphate + NADPH + H+ (R03443, EC 1.2.1.38). Catalysed by N-acetyl-gamma-glutamyl-phosphate reductase: BBSC_1086.
4. N-Acetyl-L-glutamate 5-semialdehyde => N-Acetylornithine. N-Acetylornithine + 2-Oxoglutarate <=> N-Acetyl-L-glutamate 5-semialdehyde + L-Glutamate (R02283, EC 2.6.1.11). Catalysed by acetylornithine/N-succinyldiaminopimelate aminotransferase: BBSC_1089.
5. N-Acetylornithine => L-Ornithine. N-Acetylornithine + L-Glutamate <=> L-Ornithine + N-Acetyl-L-glutamate (R02282, EC 2.3.1.35). Catalysed by glutamate N-acetyltransferase / amino-acid N-acetyltransferase: BBSC_1087.

Reaction sequence 4:
1. 3-Methyl-2-oxobutanoic acid + Acetyl-CoA => alpha-Isopropylmalate. alpha-Isopropylmalate + CoA <=> Acetyl-CoA + 3-Methyl-2-oxobutanoic acid + H2O (R01213, EC 2.3.3.13). Catalysed by 2-isopropylmalate synthase: BBSC_2312.
2. alpha-Isopropylmalate => (2R,3S)-3-Isopropylmalate. alpha-Isopropylmalate <=> 2-Isopropylmaleate + H2O (R03968, EC 4.2.1.33). Catalysed by 3-isopropylmalate/(R)-2-methylmalate dehydratase large subunit: BBSC_2229; 3-isopropylmalate/(R)-2-methylmalate dehydratase small subunit: BBSC_2228. Then: (2R,3S)-3-Isopropylmalate <=> 2-Isopropylmaleate + H2O (R04001, EC 4.2.1.33). Catalysed by 3-isopropylmalate/(R)-2-methylmalate dehydratase large subunit: BBSC_2229; 3-isopropylmalate/(R)-2-methylmalate dehydratase small subunit: BBSC_2228.
3. (2R,3S)-3-Isopropylmalate => 4-Methyl-2-oxopentanoate. (2R,3S)-3-Isopropylmalate + NAD+ <=> (2S)-2-Isopropyl-3-oxosuccinate + NADH + H+ (R04426, EC 1.1.1.85). Catalysed by 3-isopropylmalate dehydrogenase: BBSC_2082. Then: 4-Methyl-2-oxopentanoate + CO2 <=> (2S)-2-Isopropyl-3-oxosuccinate (R01652). Non-enzymatic.

Reaction sequence 5 (genes listed for only part of it):
1. Pyruvate => (R)-2-Methylmalate. Reaction R07399. No gene is listed for this step.
2. (R)-2-Methylmalate => 2-Methylmaleate. (R)-2-Methylmalate <=> 2-Methylmaleate + H2O (R03896, EC 4.2.1.35). Catalysed by 3-isopropylmalate/(R)-2-methylmalate dehydratase large subunit: BBSC_2229; 3-isopropylmalate/(R)-2-methylmalate dehydratase small subunit: BBSC_2228.
3. 2-Methylmaleate => D-erythro-3-Methylmalate. 2-Methylmaleate + H2O <=> D-erythro-3-Methylmalate (R03898, EC 4.2.1.35). Catalysed by 3-isopropylmalate/(R)-2-methylmalate dehydratase large subunit: BBSC_2229; 3-isopropylmalate/(R)-2-methylmalate dehydratase small subunit: BBSC_2228.
4. D-erythro-3-Methylmalate => 2-Oxobutanoate. 2-Oxobutanoate + CO2 + NADH + H+ <=> D-erythro-3-Methylmalate + NAD+ (R00994, EC 1.1.1.85). Catalysed by 3-isopropylmalate dehydrogenase: BBSC_2082.

Further reactions:
  L-Aspartate => 4-Phospho-L-aspartate. ATP + L-Aspartate <=> ADP + 4-Phospho-L-aspartate (R00480, EC 2.7.2.4). Catalysed by aspartate kinase: BBSC_2328.
  4-Phospho-L-aspartate => L-Aspartate 4-semialdehyde. L-Aspartate 4-semialdehyde + Orthophosphate + NADP+ <=> 4-Phospho-L-aspartate + NADPH + H+ (R02291, EC 1.2.1.11). Catalysed by aspartate-semialdehyde dehydrogenase: BBSC_2326.
  2-Oxoglutarate <=> L-Glutamate. L-Alanine + 2-Oxoglutarate <=> Pyruvate + L-Glutamate (R00258, EC 2.6.1.2). Catalysed by alanine-synthesizing transaminase: BBSC_1058, BBSC_1469.
  Links 2-Oxoglutarate + L-Phenylalanine and L-Glutamate + Phenylpyruvate. L-Phenylalanine + 2-Oxoglutarate <=> Phenylpyruvate + L-Glutamate (R00694, EC 2.6.1.1). Catalysed by aspartate aminotransferase: BBSC_0368; aspartate aminotransferase: BBSC_2196.
  Links 2-Oxoglutarate + L-Tyrosine and L-Glutamate + 3-(4-Hydroxyphenyl)pyruvate. L-Tyrosine + 2-Oxoglutarate <=> 3-(4-Hydroxyphenyl)pyruvate + L-Glutamate (R00734, EC 2.6.1.1). Catalysed by aspartate aminotransferase: BBSC_0368; aspartate aminotransferase: BBSC_2196.
  2-Oxoglutarate => Succinyl-CoA. 2-Oxoglutarate + CoA + NAD+ <=> Succinyl-CoA + CO2 + NADH + H+ (R08549, EC 1.2.1.105). Catalysed by dihydrolipoyl dehydrogenase: BBSC_1074.
  2-Oxoadipate => Glutaryl-CoA. 2-Oxoadipate + CoA + NAD+ <=> Glutaryl-CoA + CO2 + NADH + H+ (R01933, EC 1.2.1.-). Catalysed by dihydrolipoyl dehydrogenase: BBSC_1074.
  Pyruvate => Acetyl-CoA. Pyruvate + CoA + NAD+ <=> Acetyl-CoA + CO2 + NADH + H+ (R00209, EC 1.2.1.104). Catalysed by dihydrolipoyl dehydrogenase: BBSC_1074.
  (S)-2-Acetolactate => (R)-Acetoin. (S)-2-Acetolactate <=> (R)-Acetoin + CO2 (R02948, EC 4.1.1.5). Catalysed by acetolactate decarboxylase: BBSC_0504.
  3-Methyl-2-oxobutanoic acid => 2-Methylpropanoyl-CoA. 3-Methyl-2-oxobutanoic acid + CoA + NAD+ <=> 2-Methylpropanoyl-CoA + CO2 + NADH + H+ (R01210, EC 1.2.1.25). Catalysed by dihydrolipoyl dehydrogenase: BBSC_1074.
  2-Oxobutanoate <=> (S)-2-Aminobutanoate. (S)-2-Aminobutanoate + 2-Oxoglutarate <=> 2-Oxobutanoate + L-Glutamate (R10991, EC 2.6.1.42). Catalysed by branched-chain amino acid aminotransferase: BBSC_1227.
  (S)-3-Methyl-2-oxopentanoic acid => (S)-2-Methylbutanoyl-CoA. (S)-3-Methyl-2-oxopentanoic acid + CoA + NAD+ <=> (S)-2-Methylbutanoyl-CoA + CO2 + NADH + H+ (R03171, EC 1.2.1.25). Catalysed by dihydrolipoyl dehydrogenase: BBSC_1074.
  Oxaloacetate <=> L-Aspartate. L-Aspartate + 2-Oxoglutarate <=> Oxaloacetate + L-Glutamate (R00355, EC 2.6.1.1). Catalysed by aspartate aminotransferase: BBSC_0368; aspartate aminotransferase: BBSC_2196.
  alpha-Isopropylmalate => (2R,3S)-3-Isopropylmalate. (2R,3S)-3-Isopropylmalate <=> alpha-Isopropylmalate (R10170, EC 4.2.1.33). Catalysed by 3-isopropylmalate/(R)-2-methylmalate dehydratase large subunit: BBSC_2229; 3-isopropylmalate/(R)-2-methylmalate dehydratase small subunit: BBSC_2228.
  (2R,3S)-3-Isopropylmalate => 4-Methyl-2-oxopentanoate. (2R,3S)-3-Isopropylmalate + NAD+ <=> 4-Methyl-2-oxopentanoate + CO2 + NADH + H+ (R10052, EC 1.1.1.85). Catalysed by 3-isopropylmalate dehydrogenase: BBSC_2082.
  4-Methyl-2-oxopentanoate <=> L-Leucine. L-Leucine + 2-Oxoglutarate <=> 4-Methyl-2-oxopentanoate + L-Glutamate (R01090, EC 2.6.1.42). Catalysed by branched-chain amino acid aminotransferase: BBSC_1227.
  4-Methyl-2-oxopentanoate => 3-Methylbutanoyl-CoA. 4-Methyl-2-oxopentanoate + CoA + NAD+ <=> 3-Methylbutanoyl-CoA + CO2 + NADH + H+ (R01651, EC 1.2.1.25). Catalysed by dihydrolipoyl dehydrogenase: BBSC_1074.
  2-(2'-Methylthio)ethylmalic acid <=> 3-(2'-Methylthio)ethylmalic acid (R08620, EC 4.2.1.170). Catalysed by 3-isopropylmalate/(R)-2-methylmalate dehydratase large subunit: BBSC_2229.
  Links 2-Oxo-5-methylthiopentanoic acid and Homomethionine. 2-Oxo-5-methylthiopentanoic acid + L-Amino acid <=> Homomethionine + 2-Oxo acid (R08622, EC 2.6.1.-). Catalysed by branched-chain amino acid aminotransferase: BBSC_1227.
  2-(3'-Methylthio)propylmalic acid <=> 3-(3'-Methylthio)propylmalic acid (R08624, EC 4.2.1.170). Catalysed by 3-isopropylmalate/(R)-2-methylmalate dehydratase large subunit: BBSC_2229.
  Links 2-Oxo-6-methylthiohexanoic acid and Dihomomethionine. 2-Oxo-6-methylthiohexanoic acid + L-Amino acid <=> Dihomomethionine + 2-Oxo acid (R08626, EC 2.6.1.-). Catalysed by branched-chain amino acid aminotransferase: BBSC_1227.
  2-(4'-Methylthio)butylmalic acid <=> 3-(4'-Methylthio)butylmalic acid (R08628, EC 4.2.1.170). Catalysed by 3-isopropylmalate/(R)-2-methylmalate dehydratase large subunit: BBSC_2229.
  2-(5'-Methylthio)pentylmalic acid <=> 3-(5'-Methylthio)pentylmalic acid (R08634, EC 4.2.1.170). Catalysed by 3-isopropylmalate/(R)-2-methylmalate dehydratase large subunit: BBSC_2229.
  2-(6'-Methylthio)hexylmalic acid <=> 3-(6'-Methylthio)hexylmalic acid (R08641, EC 4.2.1.170). Catalysed by 3-isopropylmalate/(R)-2-methylmalate dehydratase large subunit: BBSC_2229.
  2-(7'-Methylthio)heptylmalic acid <=> 3-(7'-Methylthio)heptylmalic acid (R08645, EC 4.2.1.170). Catalysed by 3-isopropylmalate/(R)-2-methylmalate dehydratase large subunit: BBSC_2229.

Name of this pathway: 2-Oxocarboxylic acid metabolism - Bifidobacterium scardovii
KEGG pathway bsca01210
Class: Pathway map

2-Oxocarboxylic acids, also called 2-oxo acids and alpha-keto acids, are the most elementary set of metabolites that includes pyruvate (2-oxopropanoate), 2-oxobutanoate, oxaloacetate (2-oxosuccinate) and 2-oxoglutarate. This diagram illustrates the architecture of chain extension and modification reaction modules for 2-oxocarboxylic acids. The chain extension module RM001 is a tricarboxylic pathway where acetyl-CoA derived carbon is used to extend the chain length by one. The chain modification modules RM002 (including RM032) and RM033, together with a reductive amination step (RC00006 or RC00036), generate basic and branched-chain amino acids, respectively. The modification module RM030 is used in the biosynthesis of glucosinolates, a class of plant secondary metabolites, for conversion to oxime followed by addition of thio-glucose moiety. Furthermore, the chain extension from 2-oxoadipate to 2-oxosuberate is followed by coenzyme B biosynthesis in methonogenic archaea.

Modules complete in this genome:
  Valine/isoleucine biosynthesis, pyruvate => valine / 2-oxobutanoate => isoleucine (M00019)
  Ornithine biosynthesis, glutamate => ornithine (M00028)
  Citrate cycle, first carbon oxidation, oxaloacetate => 2-oxoglutarate (M00010)
  Leucine biosynthesis, 2-oxoisovalerate => 2-oxoisocaproate (M00432)

Related pathways:
  Citrate cycle (TCA cycle); Arginine biosynthesis; Alanine, aspartate and glutamate metabolism; Glycine, serine and threonine metabolism; Cysteine and methionine metabolism; Valine, leucine and isoleucine biosynthesis; Lysine biosynthesis; Lysine degradation; Pyruvate metabolism; Propanoate metabolism; Methane metabolism
